One subsystem of 1947433.0 (lanl/friendlyNets), a genome-scale metabolic model of Ruminococcus sp. UBA6407: 4 reactions and 6 genes.
The model file names no subsystems; reactions are grouped by the subsystem or pathway that their identifiers have in BiGG, VMH, KEGG or MetaCyc, so a group may be only a fragment of its pathway.

reaction | equation | compartment | EC | gene rule | PMID
dTTP:alpha-D-glucose-1-phosphate thymidylyltransferase | Glucose-1-phosphate + TTP -> PPi + dTDPglucose | cytosol | 2.7.7.24 | MCR5730803.1 or MCR5728776.1 | -
dTDPglucose 4,6-hydro-lyase | dTDPglucose -> H2O + dTDP-4-oxo-6-deoxy-D-glucose | cytosol | 4.2.1.46 | MCR5730675.1 or MCR5730026.1 | -
dTDP-4-dehydro-6-deoxy-D-glucose 3,5-epimerase | dTDP-4-oxo-6-deoxy-D-glucose <-> dTDP-4-oxo-L-rhamnose | cytosol | 5.1.3.13 | MCR5731042.1 | -
dTDP-6-deoxy-L-mannose:NADP+ 4-oxidoreductase | dTDP-rhamnose + NADP <-> NADPH + H+ + dTDP-4-oxo-L-rhamnose | cytosol | 1.1.1.133 | MCR5731044.1 | -

Genes: MCR5731042.1, MCR5730675.1, MCR5730026.1, MCR5730803.1, MCR5728776.1, MCR5731044.1

Subsystem: Streptomycin biosynthesis